RNA polymerase - Paenibacillus sp. Y412MC10
KEGG pathway gym03020
Organism: Paenibacillus sp. Y412MC10 (Prokaryotes > Bacteria > Bacilli > Paenibacillus)
Projected from a reference pathway through KEGG orthologs, so not all of it need apply to this organism.
Class: Genetic Information Processing > Transcription

Genes
GYMC10_5757: DNA-directed RNA polymerase, beta subunit [K03043; EC 2.7.7.6]
GYMC10_5756: DNA-directed RNA polymerase, beta' subunit [K03046; EC 2.7.7.6]
GYMC10_5720: DNA-directed RNA polymerase, alpha subunit [K03040; EC 2.7.7.6]
GYMC10_1947: DNA-directed RNA polymerase, omega subunit [K03060; EC 2.7.7.6]
GYMC10_0123: DNA-directed RNA polymerase delta subunit [K03048]
